One subsystem of L_lactis_310 (DriesClose/Validation-PaRMMoSaHN), a genome-scale metabolic model of an organism or community that the file does not name: 10 reactions and 2 genes.

reaction | equation | compartment | EC | gene rule | PMID
10-Formyltetrahydrofolate:L-glutamate ligase (ADP-forming) | ATP + L-Glutamate + 10-Formyltetrahydrofolate -> Phosphate + H+ + ADP + 10-Formyl-THF-L-glutamate | cytosol | 6.3.2.12 | MAHDIM_06590 | -
2-amino-4-hydroxy-6-hydroxymethyl-7,8-dihydropteridine:4-aminobenzoate 2-amino-4-hydroxydihydropteridine-6-methenyltransferase | ABEE + 6-hydroxymethyl dihydropterin -> H2O + Dihydropteroate | cytosol | 2.5.1.15 | - | -
7,8-dihydropteroate:L-glutamate ligase (ADP-forming) | ATP + L-Glutamate + Dihydropteroate -> Phosphate + H+ + ADP + Dihydrofolate | cytosol | 6.3.2.12 | MAHDIM_06590 | -
5,6,7,8-Tetrahydrofolate:NAD+ oxidoreductase | NAD + Tetrahydrofolate <-> H+ + NADH + Dihydrofolate | cytosol | 1.5.1.3, 1.5.1.4 | MAHDIM_06550 | -
5,6,7,8-Tetrahydrofolate:NADP+ oxidoreductase | NADP + Tetrahydrofolate <-> H+ + NADPH + Dihydrofolate | cytosol | 1.5.1.3, 1.5.1.4 | MAHDIM_06550 | -
Dihydrofolate:NAD+ oxidoreductase | NAD + Dihydrofolate <-> H+ + NADH + Folate | cytosol | 1.5.1.3, 1.5.1.4 | MAHDIM_06550 | -
Dihydrofolate:NADP+ oxidoreductase | H+ + NADPH + Folate -> NADP + Dihydrofolate | cytosol | 1.5.1.3, 1.5.1.4 | MAHDIM_06550 | -
5,6,7,8-tetrahydrofolate:NADP+ oxidoreductase | 2 H+ + 2 NADPH + Folate -> 2 NADP + Tetrahydrofolate | cytosol | 1.5.1.3, 1.5.1.4 | MAHDIM_06550 | -
5,6,7,8-Tetrahydrofolate:NAD+ oxidoreductase | 2 H+ + 2 NADH + Folate -> 2 NAD + Tetrahydrofolate | cytosol | 1.5.1.3, 1.5.1.4 | MAHDIM_06550 | -
2-amino-4-hydroxy-6-hydroxymethyl-7,8-dihydropteridine-diphosphate:4-aminobenzoate 2-amino-4-hydroxydihydropteridine-6-methenyltransferase | ABEE + 2-Amino-4-hydroxy-6-hydroxymethyl-7-8-dihydropteridinediphosphate -> PPi + H+ + Dihydropteroate | cytosol | 2.5.1.15 | - | -

Genes: MAHDIM_06550, MAHDIM_06590

Subsystem: tetrahydrofolate biosynthesis